Gut microbiome atlas model msp_0774: Glyoxylate and dicarboxylate metabolism
Organism: Prevotella sp. CAG:1058 (metagenomic species pangenome msp_0774)
7 reactions.
The model file names no subsystems; reactions are grouped by the subsystem or pathway that their identifiers have in BiGG, VMH, KEGG or MetaCyc, so a group may be only a fragment of its pathway.

1. 4-Hydroxy-2-oxoglutarate glyoxylate-lyase (rxn00328), EC 4.1.3.16, 4.1.1.3, 4.1.2.14
   4-Hydroxy-2-oxoglutarate → Pyruvate + Glyoxalate  (cytosol)

2. Glycolate:NAD+ oxidoreductase (rxn00512), EC 1.1.1.26, 1.1.1.29
   NADH + Glyoxalate + H+ → NAD + Glycolate  (cytosol)

3. (S)-2-Hydroxy-acid:oxygen 2-oxidoreductase (rxn00333), EC 1.1.3.15
   O2 + Glycolate → H2O2 + Glyoxalate  (cytosol)

4. glycine synthase (rxn00908), EC 2.1.2.10
   NAD + Glycine + Tetrahydrofolate ⇌ NADH + CO2 + NH3 + 5-10-Methylenetetrahydrofolate  (cytosol)

5. 2-Phosphoglycolate phosphohydrolase (rxn00980), EC 3.1.3.18
   H2O + 2-Phosphoglycolate → Phosphate + H+ + Glycolate  (cytosol)

6. Glycol:NAD+ oxidoreductase (rxn01305), EC 1.1.1.77
   NAD + 1,2-Ethanediol ⇌ NADH + H+ + Glycolaldehyde  (cytosol)

7. glycolaldehyde:NAD+ oxidoreductase (rxn00979), EC 1.2.1.21
   H2O + NAD + Glycolaldehyde → NADH + 2 H+ + Glycolate  (cytosol)